Cysteine Metabolism in Meiothermus silvanus DSM 9946
Subsystem of EMBL GEMs Meiothermus silvanus DSM 9946, a genome-scale metabolic model of Meiothermus silvanus DSM 9946. It holds 12 reactions and 13 genes.
The model file names no subsystems; reactions are grouped by the subsystem or pathway that their identifiers have in BiGG, VMH, KEGG or MetaCyc, so a group may be only a fragment of its pathway.

- Cys-Gly + H2O -> L-Cysteine + Glycine in the cytosol. Alanyl aminopeptidase (cys-gly) (EC 3.4.13.18), encoded by WP_013157347.1 or WP_013158043.1.
- O-Acetyl-L-serine + Reduced thioredoxin + Thiosulfate <-> Acetate + L-Cysteine + H+ + Sulfite + Oxidized thioredoxin in the cytosol. Cysteine synthase  Thiosulfate (EC 2.5.1.47, 2.5.1.49, 4.2.99.8), encoded by WP_013157573.1.
- L-Cysteine + H2O -> Hydrogen sulfide + Ammonium + Pyruvate in the cytosol. Cysteine Desulfhydrase (EC 4.4.1.8), encoded by WP_013157754.1.
- O-Acetyl-L-serine + Hydrogen sulfide -> Acetate + L-Cysteine + H+ in the cytosol. Cysteine synthase (EC 2.5.1.65), encoded by WP_013157573.1 or WP_013158415.1.
- L-Cysteine -> L-Alanine + Sulfur in the cytosol. Cysteine desulfurase, encoded by WP_013158043.1.
- O-Acetyl-L-serine + Hydrogen sulfide -> Acetate + L-Cysteine in the cytosol. Cysteine synthase (EC 2.5.1.47, 2.5.1.65), encoded by WP_013157573.1.
- ATP + GTP + H2O + Sulfate -> Adenosine 5'-phosphosulfate + GDP + Phosphate + Diphosphate in the cytosol. Sulfate adenyltransferase (EC 2.7.7.4), encoded by WP_013159074.1.
- Adenosine 5'-phosphosulfate + ATP -> ADP + H+ + 3'-Phosphoadenylyl sulfate in the cytosol. Adenylyl-sulfate kinase (EC 2.7.1.25), encoded by WP_013158935.1 or WP_013159650.1.
- 3'-Phosphoadenylyl sulfate + Reduced thioredoxin -> 2 H+ + Adenosine 3',5'-bisphosphate + Sulfite + Oxidized thioredoxin in the cytosol. Phosphoadenylyl-sulfate reductase (thioredoxin) (EC 1.8.4.8), encoded by WP_013158438.1 or WP_013159392.1 or WP_013159649.1.
- H2O + Adenosine 3',5'-bisphosphate -> AMP + Phosphate in the cytosol. 3',5'-bisphosphate nucleotidase (EC 3.1.3.7), encoded by WP_013157560.1.
- Acetyl-CoA + L-Serine <-> O-Acetyl-L-serine + CoA in the cytosol. Serine O-acetyltransferase (EC 2.3.1.30), encoded by WP_013156817.1.
- O-Acetyl-L-serine + Thiosulfate -> Acetate + S-Sulfo-L-cysteine in the cytosol. O-acetyl-L-serine sulfhydrylase (EC 2.5.1.47), encoded by WP_013157573.1.

Genes: WP_013158935.1, WP_013159650.1, WP_013157573.1, WP_013157347.1, WP_013158043.1, WP_013157560.1, WP_013157754.1, WP_013158415.1, WP_013158438.1, WP_013159392.1, WP_013159649.1, WP_013159074.1, WP_013156817.1